One subsystem of 438033.10 (emmamglass/ProbioticsAndWomensHealth), a genome-scale metabolic model of Ruminococcus gauvreauii: 31 reactions and 38 genes.
The model file names no subsystems; reactions are grouped by the subsystem or pathway that their identifiers have in BiGG, VMH, KEGG or MetaCyc, so a group may be only a fragment of its pathway.
Gene identifiers with a prefix, such as dov:DSCO28_13010, appear to be sequence matches in KEGG and can belong to other species.

- N-Methylhydantoin + 2 H2O + ATP → N-Carbamoylsarcosine + ADP + Phosphate + 2 H+ in the cytosol. N-Methylimidazolidine-2,4-dione amidohydrolase (ATP-hydrolysing) (EC 3.5.2.14), encoded by dov:DSCO28_13010 or meq:MSWHS_1847 or dmi:Desmer_2472 or mmj:MSMAS_1261.
- N4-Acetylaminobutanal + H2O + NAD ⇌ 4-Acetamidobutanoate + NADH + 2 H+ in the cytosol. N4-Acetylaminobutanal:NAD+ oxidoreductase (EC 1.2.1.3), encoded by awo:Awo_c33720 or bpro:PMF13cell1_03297.
- 4-Aminobutanal + H2O + NADP ⇌ GABA + NADPH + 2 H+ in the cytosol. 4-Aminobutyraldehyde:NAD+ oxidoreductase (EC 1.2.1.3), encoded by awo:Awo_c33720 or bpro:PMF13cell1_03297.
- H2O + NAD + 4-Aminobutanal ⇌ NADH + 2 H+ + GABA in the cytosol. 1-pyrroline dehydrogenase (EC 1.2.1.-, 1.2.1.19, 1.2.1.3), encoded by awo:Awo_c33720 or bpro:PMF13cell1_03297.
- L-Proline + NADP ⇌ 1-Pyrroline-5-carboxylate + NADPH + 2 H+ in the cytosol. 1-pyrroline-5-carboxylate reductase (EC 1.5.1.2), encoded by rob:CK5_32780 or fpla:A4U99_07255.
- NAD + L-Proline ⇌ NADH + 2 H+ + 1-Pyrroline-5-carboxylate in the cytosol. 1-pyrroline-5-carboxylate reductase (EC 1.5.1.2), encoded by rob:CK5_32780 or fpla:A4U99_07255.
- trans-4-Hydroxy-L-proline + NAD ⇌ 3-Hydroxy-L-1-pyrroline-5-carboxylate + NADH + 2 H+ in the cytosol. HPROa (EC 1.5.1.2), encoded by rob:CK5_32780 or fpla:A4U99_07255.
- NADP + trans-4-Hydroxy-L-proline ⇌ NADPH + 2 H+ + 3-Hydroxy-L-1-pyrroline-5-carboxylate in the cytosol. L-hydroxyproline dehydrogenase (NADP) (EC 1.5.1.2), encoded by rob:CK5_32780 or fpla:A4U99_07255.
- L-Proline → D-Proline in the cytosol. Proline Racemase (EC 5.1.1.4), encoded by hdi:HDIA_0807.
- 5-Aminopentanoate + (R)-Lipoic acid ⇌ Dihydrolipoate + D-Proline in the cytosol. 5-Aminopentanoate:lipoate oxidoreductase (cyclizing) (EC 1.21.4.1), encoded by dfi:AXF13_02450.
- N-Acetylornithine + 2-Oxoglutarate ⇌ 2-Acetamido-5-oxopentanoate + L-Glutamate in the cytosol. 2-N-acetyl-L-ornithine:2-oxoglutarate 5-aminotransferase (EC 2.6.1.11), encoded by rum:CK1_21260.
- Acetyl-CoA + L-Glutamate → N-Acetyl-L-glutamate + CoA + H+ in the cytosol. Amino-Acid N-Acetyltransferase (EC 2.3.1.1), encoded by hhu:AR456_00295 or byl:A4V09_13465 or bpro:PMF13cell1_01939 or blau:DQQ01_02530.
- L-Glutamate + N-Acetylornithine ⇌ Ornithine + N-Acetyl-L-glutamate in the cytosol. 2-N-acetyl-L-ornithine:L-glutamate N-acetyltransferase (EC 2.3.1.35), encoded by byl:A4V09_13465.
- Ornithine + Carbamoylphosphate → Citrulline + Phosphate + H+ in the cytosol. Carbamoyl-phosphate:L-ornithine carbamoyltransferase (EC 2.1.3.3), encoded by rgn:RGna_12855 or rum:CK1_30330 or stq:Spith_0607.
- Ornithine + H+ → CO2 + Putrescine in the cytosol. Ornithine Decarboxylase (EC 4.1.1.17), encoded by nsh:GXM_10276.
- Putrescine + Acetyl-CoA → N-Acetylputrescine + CoA + H+ in the cytosol. Acetyl-Coa:Putrescine N-Acetyltransferase (EC 2.3.1.57), encoded by bun:Bun01g_24870 or blh:BaLi_c23370.
- ATP + N-Acetyl-L-glutamate ⇌ ADP + n-acetylglutamyl-phosphate in the cytosol. ACETYLGLUTKIN-RXN (EC 2.7.2.8), encoded by byl:A4V09_13460.
- n-acetylglutamyl-phosphate + NADPH + H+ ⇌ NADP + Phosphate + 2-Acetamido-5-oxopentanoate in the cytosol. N-Acetyl-G-Glutamyl-Phosphate Reductase, Irreversible, Mitochondrial (EC 1.2.1.38), encoded by rob:CK5_33230.
- ATP + L-Glutamate ⇌ L-Glutamyl 5-phosphate + ADP in the cytosol. ATP-L-glutamate 5-phosphotransferase (EC 2.7.2.11), encoded by bpro:PMF13cell1_03825.
- NADPH + H+ + L-Glutamyl 5-phosphate → L-Glutamate5-semialdehyde + NADP + Phosphate in the cytosol. Glutamate-5-Semialdehyde Dehydrogenase, Glyoxysome (EC 1.2.1.41), encoded by blab:EYS05_14925.
- (2S,4R)-2-amino-4-hydroxypentanedioate + 2-Oxoglutarate ⇌ (2R)-2-hydroxy-4-oxopentanedioate + L-Glutamate in the cytosol. L-erythro-4-Hydroxyglutamate:2-oxoglutarate aminotransferase (EC 2.6.1.1, 2.6.1.23), encoded by stea:C0679_15185.
- 4-Guanidinobutanamide + H2O → 4-Guanidinobutanoate + NH3 in the cytosol. 4-Guanidinobutanamide amidohydrolase (EC 3.5.1.4), encoded by lagg:B0E33_10030 or vei:Veis_0353 or fbt:D770_25305.
- (2S)-2-amino-5-[(3-aminopropyl)amino]pentanoate + H+ → CO2 + Spermidine in the cytosol. carboxyspermidine carboxy-lyase (spermidine-forming) (EC 4.1.1.-, 4.1.1.96), encoded by srq:SR187_3840.
- (2S)-2-amino-4-[(3-aminopropyl)amino]butanoate + H+ → Bis(3-aminopropyl)amine + CO2 in the cytosol. carboxynorspermidine carboxy-lyase (norspermidine-forming) (EC 4.1.1.-, 4.1.1.96), encoded by srq:SR187_3840.
- Creatinine + H2O ⇌ Creatine in the cytosol. Creatinine amidohydrolase (EC 3.5.2.10), encoded by tpe:Tpen_0822.
- L-Arginine + H+ ⇌ CO2 + Agmatine in the cytosol. ARGDC (EC 4.1.1.19), encoded by srq:SR187_3825 or ccoh:SAMEA4530647_1939.
- Agmatine + H2O → N-Carbamoylputrescine + NH3 in the cytosol. AGMATINE-DEIMINASE-RXN (EC 3.5.3.12), encoded by bprs:CK3_17500.
- N-Carbamoylputrescine + H2O + 2 H+ → CO2 + NH3 + Putrescine in the cytosol. N-Carbamoylputrescine amidohydrolase (EC 3.5.1.53), encoded by pxv:FXF36_08520.
- Allophanate + H2O + 3 H+ → 2 CO2 + 2 NH3 in the cytosol. Urea-1-carboxylate amidohydrolase (EC 3.5.1.54), encoded by ndp:E2C04_14660.
- D-Aspartate + 4-Hydroxy-2-oxoglutarate ⇌ 4-Hydroxy-L-glutamate + Oxaloacetate in the cytosol. D-Aspartate:2-oxoglutarate aminotransferase (EC 2.6.1.21), encoded by lsi:HN6_01394.
- gamma-L-Glutamylputrescine + H2O + O2 → gamma-glutamyl-gamma-butyraldehyde + NH3 + H2O2 in the cytosol. rxn05124 (EC 1.4.3.-, 1.4.3.M3), encoded by btt:HD73_0482.

Genes: dov:DSCO28_13010, meq:MSWHS_1847, dmi:Desmer_2472, mmj:MSMAS_1261, awo:Awo_c33720, bpro:PMF13cell1_03297, bun:Bun01g_24870, blh:BaLi_c23370, rob:CK5_32780, fpla:A4U99_07255, hhu:AR456_00295, byl:A4V09_13465, bpro:PMF13cell1_01939, blau:DQQ01_02530, hdi:HDIA_0807, bpro:PMF13cell1_03825, dfi:AXF13_02450, rgn:RGna_12855, rum:CK1_30330, stq:Spith_0607, rum:CK1_21260, bprs:CK3_17500, rob:CK5_33230, lagg:B0E33_10030, vei:Veis_0353, fbt:D770_25305, pxv:FXF36_08520, blab:EYS05_14925, byl:A4V09_13460, srq:SR187_3840, tpe:Tpen_0822, srq:SR187_3825, ccoh:SAMEA4530647_1939, nsh:GXM_10276, ndp:E2C04_14660, lsi:HN6_01394, btt:HD73_0482, stea:C0679_15185

Subsystem: Arginine and proline metabolism